# De Novo Triacylglycerol Biosynthesis TG(a-25:0/22:0/20:0) (PW164879)

Organism: Bos taurus
Category: Metabolic
Propagated by homology from PW039967

## Description
A triglyceride (TG, triacylglycerol, TAG, or triacylglyceride) is an ester derived from glycerol and three fatty acids. Triglycerides are the main constituents of body fat in humans and other animals, as well as vegetable fat. They are also present in the blood to enable the bidirectional transference of adipose fat and blood glucose from the liver, and are a major component of human skin oils. (Wikipedia) De novo biosynthesis of triglycerides is also known as the phosphatidic acid pathway, and it is mainly associated with the liver and adipose tissue. All membrane-localized enzymes are coloured dark green in the image. First, dihydroxyacetone phosphate (or glycerone phosphate) from glycolysis is used by the cytosolic enzyme glycerol-3-phosphate dehydrogenase [NAD(+)] to synthesize sn-glycerol 3-phosphate. Second, the mitochondrial outer membrane enzyme glycerol-3-phosphate acyltransferase esterifies an acyl-group to the sn-1 position of sn-glycerol 3-phosphate to form 1-acyl-sn-glycerol 3-phosphate (lysophosphatidic acid or LPA). The next three steps are localized to the endoplasmic reticulum membrane. The enzyme 1-acyl-sn-glycerol-3-phosphate acyltransferase converts LPA into phosphatidic acid (1,2-diacyl-sn-glycerol 3-phosphate) by esterifying an acyl-group to the sn-2 position of the glycerol backbone. Next, magnesium-dependent phosphatidate phosphatase catalyzes the conversion of phosphatidic acid into diacylglycerol. Last, the enzyme diacylglycerol O-acyltransferase synthesizes triacylglycerol from diacylglycerol and a fatty acyl-CoA.

## Reactions among these elements
1. Dihydroxyacetone phosphate + NADH => Glycerol 3-phosphate + NAD; catalyst: Glycerol-3-phosphate dehydrogenase [NAD(+)], cytoplasmic (GPD1)
2. Anteisopentacosanoyl-CoA + Glycerol 3-phosphate => Coenzyme A + LysoPA(a-25:0/0:0); catalyst: Glycerol-3-phosphate acyltransferase (GNPAT)
3. LysoPA(a-25:0/0:0) + Docosanoyl-CoA => Coenzyme A + PA(a-25:0/22:0); catalyst: 1-Acyl-sn-glycerol-3-phosphate acyltransferase
4. PA(a-25:0/22:0) + Water => DG(a-25:0/22:0/0:0) + Phosphate; catalyst: Phosphatidate phosphatase
5. DG(a-25:0/22:0/0:0) + Eicosanoyl-CoA => TG(a-25:0/22:0/20:0) + Coenzyme A; catalyst: Diacylglycerol O-acyltransferase

## Proteins
Glycerol-3-phosphate dehydrogenase [NAD(+)], cytoplasmic (GPD1, Q5EA88)

## Metabolites
Anteisopentacosanoyl-CoA; Coenzyme A; DG(a-25:0/22:0/0:0); Dihydroxyacetone phosphate; Docosanoyl-CoA; Eicosanoyl-CoA; Glycerol 3-phosphate; Hydrogen Ion; LysoPA(a-25:0/0:0); NAD; NADH; PA(a-25:0/22:0); Phosphate; TG(a-25:0/22:0/20:0); Water